AGORA2 Helicobacter pylori HLJHP256: Miscellaneous
Organism: Helicobacter pylori HLJHP256
11 reactions and 19 genes.
Reactions are grouped by the subsystem they have in other AGORA2 strains.

reaction | equation | compartment | EC | gene rule | PMID
AMDH: Amide hydrolase | Amide + H2O <=> R total + Ammonium | cytoplasm | - | B441_RS0107680 | -
CSDPGS: cyclic 2,3-diphosphoglycerate synthase | 2,3-bisphosphonato-D-glycerate(5-) + ATP + H+ <=> ADP + Cyclic 2,3-bisphospho-D-glycerate + phosphate | cytoplasm | - | B441_RS0101375 | -
GLYALDPP: D-Glyceraldehyde 3-phosphate phosphatase | L-arginine + Glyceraldehyde 3-phosphate <=> H+ + L-N2-(2-Carboxyethyl)arginine + phosphate | cytoplasm | - | B441_RS0100360 or WP_017281143.1 | -
H2CO3D: Carboxylic Acid Dissociation | CO2 + H2O <=> H+ + Bicarbonate | cytoplasm | 4.2.1.1 | WP_017281889.1 or WP_017281616.1 or B441_RS0105670 or B441_RS0103620 or WP_017281698.1 | -
HMR_9492: Peptidylproline Cis-Trans-Isomerase | Peptidylproline-(Omega=0) <=> Peptidylproline-(Omega=180) | cytoplasm | 5.2.1.8 | WP_025447984.1 | -
HMR_9520: S-Adenosyl-L-Methionine:tRNA Guanine N7-Methyltransferase; | tRNA-Containing-N7-Methylguanine + S-Adenosyl-L-homocysteine + H+ <=> tRNA-Guanine + S-Adenosyl-L-methionine | cytoplasm | 2.1.1.33 | WP_017281568.1 or WP_033587398.1 or WP_017281273.1 | -
OHNADOR: alcohol:NAD+ oxidoreductase | 2-Hydroxymethylnaphthalene + NAD+ <=> 2-Naphthaldehyde + H+ + NADH | cytoplasm | - | B441_RS0106125 | -
OHOR: alcohol:NAD+ oxidoreductase | 1-Hydroxymethylnaphthalene + NAD+ <=> 1-Naphthaldehyde + H+ + NADH | cytoplasm | - | B441_RS0106125 | -
POHNADOR: primary_alcohol:NAD+ oxidoreductase | Primary alcohol + NAD+ <=> Aldehyde + H+ + NADH | cytoplasm | - | B441_RS0106125 | -
PRDX: Peroxidase (Multiple Substrates) | Hydrogen peroxide + methanol => formaldehyde + 2 H2O | cytoplasm | 1.11.1.21, 1.11.1.6, 1.11.1.7 | B441_RS0107090 or B441_RS0101200 or WP_017282104.1 or WP_000719555.1 or WP_000961632.1 | -
SOHOR: Secondary_alcohol:NAD+ oxidoreductase | Secondary alcohol + NAD+ <=> H+ + Ketone + NADH | cytoplasm | - | B441_RS0106125 | -